photorespiration II in an organism or community that the file does not name
Subsystem of PC (cumbof/muODE), a genome-scale metabolic model of an organism or community that the file does not name. It holds 5 reactions and 4 genes.

1. Glycolate:NAD+ oxidoreductase (rxn00512_c0), EC 1.1.1.29
   NAD + Glycolate -> H+ + Glyoxalate + NADH  (cytosol)
   Genes: CP102288_1_1247

2. D-Glycerate:NAD+ 2-oxidoreductase (rxn01011_c0), EC 1.1.1.81
   NAD + Glycerate <-> H+ + NADH + Hydroxypyruvate  (cytosol)
   Genes: CP102288_1_1247

3. 2-Phospho-D-glycerate 2,3-phosphomutase (rxn01106_c0), EC 5.4.2.12
   2-Phospho-D-glycerate <-> 3-Phosphoglycerate  (cytosol)
   Genes: CP102288_1_1245 or CP102288_1_2573

4. 5,10-Methylenetetrahydrofolate:glycine hydroxymethyltransferase (rxn00692_c0), EC 2.1.2.1
   H2O + Glycine + 5-10-Methylenetetrahydrofolate <-> L-Serine + Tetrahydrofolate  (cytosol)
   Genes: CP102288_1_524

5. 5,10-methylenetetrahydromethanopterin:glycine hydroxymethyltransferase (rxn15964_c0), EC 2.1.2.1
   L-Serine + H4MPT -> H2O + Glycine + 5,10-Methylenetetrahydromethanopterin  (cytosol)
   Genes: CP102288_1_524 Closed in the default model.

Genes: CP102288_1_1247, CP102288_1_524, CP102288_1_1245, CP102288_1_2573